One subsystem of Path2Models BMID000000140491, a genome-scale metabolic model of Streptococcus pneumoniae serotype 2 (strain D39 / NCTC 7466): 23 reactions and 32 genes.
The model assigns no subsystems; reactions are grouped by the KEGG pathway of their KEGG reaction, so a group may be only a fragment of its pathway. Arrows are two-way because the pipeline did not curate directions.

1. 5-phosphoribosylamine:diphosphate phospho-alpha-D-ribosyltransferase (glutamate-amidating), EC 2.4.2.14
   H2O + L-glutamine zwitterion + 5-phosphoribosyl diphosphate ⇌ diphosphate(3-) + 5-phosphonato-D-ribosylaminium(1-) + L-glutamate  (intracellular)
   Genes: SPD_0053 or MetaCyc_GIX6_53_MONOMER
   KEGG R01072

2. hydrogen-carbonate:L-glutamine amido-ligase (ADP-forming, carbamate-phosphorylating), EC 6.3.5.5
   H2O + 2 ATP + L-glutamine zwitterion + bicarbonate ⇌ 2 H(+) + carbamoyl phosphate(2-) + 2 ADP + L-glutamate + phosphate  (intracellular)
   Genes: SPD_1131 or SPD_1132 or MetaCyc_GIX6_1131_MONOMER or MetaCyc_GIX6_1132_MONOMER
   KEGG R00575

3. carbamoyl-phosphate:L-aspartate carbamoyltransferase, EC 2.1.3.2
   H(+) + N-carbamoyl-L-aspartate(2-) + phosphate ⇌ carbamoyl phosphate(2-) + L-aspartate(1-)  (intracellular)
   Genes: SPD_1133 or MetaCyc_GIX6_1133_MONOMER
   KEGG R01397

4. IMP:L-aspartate ligase (GDP-forming), EC 6.3.4.4
   H(+) + IMP(2-) + L-aspartate(1-) + GTP ⇌ 2 H(+) + GDP(2-) + N(6)-(1,2-dicarboxylatoethyl)-AMP(4-) + phosphate  (intracellular)
   Genes: SPD_0024 or MetaCyc_GIX6_24_MONOMER
   KEGG R01135

5. N6-(1,2-dicarboxyethyl)AMP AMP-lyase (fumarate-forming), EC 4.3.2.2
   AMP + fumarate(2-) ⇌ N(6)-(1,2-dicarboxylatoethyl)-AMP(4-)  (intracellular)
   Genes: SPD_0062 or MetaCyc_GIX6_62_MONOMER
   KEGG R01083

6. L-aspartate:ammonia ligase (AMP-forming), EC 6.3.1.1, 6.3.5.4
   H(+) + diphosphate(3-) + AMP + L-asparagine zwitterion ⇌ NH4(+) + ATP + L-aspartate(1-)  (intracellular)
   Genes: SPD_1768 or SPD_1796 or MetaCyc_GIX6_1768_MONOMER
   KEGG R00483

7. L-Asparagine amidohydrolase, EC 3.5.1.1, 3.5.1.38, 3.5.5.4
   NH4(+) + L-aspartate(1-) ⇌ L-asparagine zwitterion + H2O  (intracellular)
   Genes: SPD_1796 or SPD_1768 or MetaCyc_GIX6_1795_MONOMER
   KEGG R00485

8. L-aspartate:L-glutamine amido-ligase (AMP-forming), EC 6.3.5.4
   H2O + ATP + L-glutamine zwitterion + L-aspartate(1-) ⇌ H(+) + diphosphate(3-) + AMP + L-asparagine zwitterion + L-glutamate  (intracellular)
   Genes: SPD_1768 or SPD_1796
   KEGG R00578

9. L-Alanine:2-oxoglutarate aminotransferase, EC 2.6.1.2
   pyruvate + L-glutamate ⇌ 2-oxoglutarate + L-alanine zwitterion  (intracellular)
   Genes: SPD_1791 or MetaCyc_GIX6_1791_MONOMER
   KEGG R00258

10. L-Glutamate:NADP+ oxidoreductase (deaminating), EC 1.4.1.13, 1.4.1.2, 1.4.1.3, 1.4.1.4
   H2O + NADP(+) + L-glutamate ⇌ H(+) + NH4(+) + 2-oxoglutarate + NADPH  (intracellular)
   Genes: SPD_1158 or MetaCyc_GIX6_1158_MONOMER
   KEGG R00248

11. L-glutamate:NAD+ oxidoreductase (deaminating), EC 1.4.1.2, 1.4.1.3, 1.4.1.4
   H2O + NAD(+) + L-glutamate ⇌ H(+) + NADH(2-) + NH4(+) + 2-oxoglutarate  (intracellular)
   Genes: SPD_1158
   KEGG R00243

12. L-glutamate:NAD+ oxidoreductase (transaminating), EC 1.4.1.14
   H(+) + NADH(2-) + 2-oxoglutarate + L-glutamine zwitterion ⇌ NAD(+) + 2 L-glutamate  (intracellular)
   Genes: SPD_1158
   KEGG R00093

13. L-Glutamate:ammonia ligase (ADP-forming), EC 6.3.1.2
   H(+) + L-glutamine zwitterion + ADP + phosphate ⇌ NH4(+) + ATP + L-glutamate  (intracellular)
   Genes: SPD_0448 or MetaCyc_GIX6_448_MONOMER
   KEGG R00253

14. L-glutamine:D-fructose-6-phosphate isomerase (deaminating), EC 2.6.1.16
   L-glutamine zwitterion + beta-D-fructofuranose 6-phosphate(2-) ⇌ 2-ammonio-2-deoxy-D-glucopyranose 6-phosphate(1-) + L-glutamate  (intracellular)
   Genes: SPD_0248 or SPD_1246 or MetaCyc_GIX6_248_MONOMER
   KEGG R00768

15. L-Glutamine amidohydrolase, EC 1.4.1.13, 1.4.7.1, 3.5.1.2, 3.5.1.38, 4.3.3.6, 6.3.5.4, 6.3.5.5
   H2O + L-glutamine zwitterion ⇌ NH4(+) + L-glutamate  (intracellular)
   Genes: SPD_0448 or MetaCyc_GIX6_1297_MONOMER or MetaCyc_GIX6_1131_MONOMER or MetaCyc_GIX6_1132_MONOMER
   KEGG R00256

16. L-Glutamate:NADP+ oxidoreductase (transaminating), EC 1.4.1.13
   H(+) + 2-oxoglutarate + L-glutamine zwitterion + NADPH ⇌ NADP(+) + 2 L-glutamate  (intracellular)
   Genes: SPD_1158
   KEGG R00114

17. L-Aspartate:2-oxoglutarate aminotransferase, EC 2.6.1.1
   oxaloacetate + L-glutamate ⇌ 2-oxoglutarate + L-aspartate(1-)  (intracellular)
   Genes: SPD_1791 or MetaCyc_GIX6_1373_MONOMER
   KEGG R00355

18. L-Citrulline:L-aspartate ligase (AMP-forming), EC 6.3.4.5
   H(+) + diphosphate(3-) + AMP + (N(omega)-L-arginino)succinate(1-) ⇌ L-citrulline zwitterion + ATP + L-aspartate(1-)  (intracellular)
   Genes: SPD_0110 or MetaCyc_GIX6_110_MONOMER
   KEGG R01954

19. L-alanine:oxaloacetate aminotransferase, EC 2.6.1.12
   pyruvate + L-aspartate(1-) ⇌ L-alanine zwitterion + oxaloacetate  (intracellular)
   Genes: SPD_1791
   KEGG R00400

20. L-Alanine:glyoxylate aminotransferase, EC 2.6.1.44
   pyruvate + glycine ⇌ L-alanine zwitterion + glyoxylate  (intracellular)
   Genes: SPD_1791
   KEGG R00369

21. L-Alanine:NAD+ oxidoreductase (deaminating), EC 1.4.1.1
   H2O + L-alanine zwitterion + NAD(+) ⇌ H(+) + NADH(2-) + NH4(+) + pyruvate  (intracellular)
   Genes: SPD_1791
   KEGG R00396

22. Carbon-dioxide:ammonia ligase (ADP-forming,carbamate-phosphorylating), EC 6.3.4.16
   3 H(+) + carbamoyl phosphate(2-) + 2 ADP + phosphate ⇌ CO(2) + NH4(+) + H2O + 2 ATP  (intracellular)
   Genes: SPD_1977
   KEGG R00149

23. 2-(Nomega-L-arginino)succinate arginine-lyase (fumarate-forming), EC 4.3.2.1
   L-argininium(1+) + fumarate(2-) ⇌ (N(omega)-L-arginino)succinate(1-)  (intracellular)
   Genes: SPD_0111 or MetaCyc_GIX6_111_MONOMER
   KEGG R01086

Genes: SPD_0053, MetaCyc_GIX6_53_MONOMER, SPD_0062, MetaCyc_GIX6_62_MONOMER, SPD_0024, MetaCyc_GIX6_24_MONOMER, SPD_1131, SPD_1132, MetaCyc_GIX6_1131_MONOMER, MetaCyc_GIX6_1132_MONOMER, SPD_1133, MetaCyc_GIX6_1133_MONOMER, SPD_1768, SPD_1796, MetaCyc_GIX6_1768_MONOMER, MetaCyc_GIX6_1795_MONOMER, SPD_0110, MetaCyc_GIX6_110_MONOMER, SPD_0111, MetaCyc_GIX6_111_MONOMER, SPD_1791, MetaCyc_GIX6_1791_MONOMER, SPD_1158, MetaCyc_GIX6_1158_MONOMER, SPD_0448, MetaCyc_GIX6_448_MONOMER, SPD_0248, SPD_1246, MetaCyc_GIX6_248_MONOMER, MetaCyc_GIX6_1297_MONOMER, SPD_1977, MetaCyc_GIX6_1373_MONOMER

Subsystem: Alanine, aspartate and glutamate metabolism